Arginine and proline metabolism in an organism or community that the file does not name
Subsystem of GCF_009876345.1 (pascalaldo/bigg_models_data), a genome-scale metabolic model of an organism or community that the file does not name. It holds 19 reactions and 19 genes.
The model file names no subsystems; reactions are grouped by the subsystem or pathway that their identifiers have in BiGG, VMH, KEGG or MetaCyc, so a group may be only a fragment of its pathway.

reaction | equation | compartment | EC | gene rule | PMID
Acetylornithine deacetylase | N2-Acetyl-L-ornithine + H2O => Acetate + Ornithine | cytosol | 3.5.1.14, 3.5.1.16 | CLOINNGCF_009876345_05705 | -
Ornithine carbamoyltransferase | Carbamoyl phosphate + Ornithine <=> L-Citrulline + H+ + Phosphate | cytosol | 2.1.3.3 | CLOINNGCF_009876345_21695 | -
Argininosuccinate synthase | L-Aspartate + ATP + L-Citrulline => AMP + N(omega)-(L-Arginino)succinate + H+ + Diphosphate | cytosol | 6.3.4.5 | CLOINNGCF_009876345_21725 | -
Argininosuccinate lyase | N(omega)-(L-Arginino)succinate <=> L-Arginine + Fumarate | cytosol | 4.3.2.1 | CLOINNGCF_009876345_21720 | -
Acetylornithine transaminase | N2-Acetyl-L-ornithine + 2-Oxoglutarate <=> N-Acetyl-L-glutamate 5-semialdehyde + L-Glutamate | cytosol | 2.6.1.11 | CLOINNGCF_009876345_21700 | -
N-acetyl-g-glutamyl-phosphate reductase | N-Acetyl-L-glutamate 5-semialdehyde + Nicotinamide adenine dinucleotide phosphate + Phosphate <=> N-Acetyl-L-glutamyl 5-phosphate + H+ + Nicotinamide adenine dinucleotide phosphate - reduced | cytosol | 1.2.1.38 | CLOINNGCF_009876345_21715 | -
N-acetylglutamate synthase | Acetyl-CoA + L-Glutamate => N-Acetyl-L-glutamate + Coenzyme A + H+ | cytosol | 2.3.1.1 | CLOINNGCF_009876345_08920 or CLOINNGCF_009876345_21710 | -
Acetylglutamate kinase | N-Acetyl-L-glutamate + ATP => N-Acetyl-L-glutamyl 5-phosphate + ADP | cytosol | 2.7.2.8 | CLOINNGCF_009876345_21705 | -
Glutamate 5-kinase | ATP + L-Glutamate => ADP + L-Glutamate 5-phosphate | cytosol | 2.7.2.11 | CLOINNGCF_009876345_04035 | -
Glutamate-5-semialdehyde dehydrogenase | L-Glutamate 5-phosphate + H+ + Nicotinamide adenine dinucleotide phosphate - reduced => L-Glutamate 5-semialdehyde + Nicotinamide adenine dinucleotide phosphate + Phosphate | cytosol | 1.2.1.41 | CLOINNGCF_009876345_04040 | -
L-glutamate 5-semialdehyde dehydratase (spontaneous) | L-Glutamate 5-semialdehyde => 1-Pyrroline-5-carboxylate + H2O + H+ | cytosol | - | none (spontaneous) | -
Pyrroline-5-carboxylate reductase | 1-Pyrroline-5-carboxylate + 2 H+ + Nicotinamide adenine dinucleotide phosphate - reduced => Nicotinamide adenine dinucleotide phosphate + L-Proline | cytosol | 1.5.1.2 | CLOINNGCF_009876345_02390 or CLOINNGCF_009876345_03995 | -
Pyrroline-5-carboxylate reductase(nadh) | 1-Pyrroline-5-carboxylate + 2 H+ + Nicotinamide adenine dinucleotide - reduced => Nicotinamide adenine dinucleotide + L-Proline | cytosol | 1.5.1.2, 1.5.99.8 | CLOINNGCF_009876345_02390 or CLOINNGCF_009876345_03995 | -
Aminopeptidase (pro-gly) | H2O + L-Prolinylglycine => Glycine + L-Proline | cytosol | - | CLOINNGCF_009876345_07035 | -
Carbamoyl-phosphate synthase (glutamine-hydrolysing) | 2 ATP + L-Glutamine + H2O + Bicarbonate => 2 ADP + Carbamoyl phosphate + L-Glutamate + 2 H+ + Phosphate | cytosol | 6.3.5.5 | CLOINNGCF_009876345_03580 or CLOINNGCF_009876345_21730 or (CLOINNGCF_009876345_22035 and CLOINNGCF_009876345_22040) | -
Putrescine Transaminase | 2-Oxoglutarate + Putrescine => 4-Aminobutanal + L-Glutamate | cytosol | 2.6.1.29, 2.6.1.82 | - | -
Aminobutyraldehyde dehydrogenase | 4-Aminobutanal + H2O + Nicotinamide adenine dinucleotide => 4-Aminobutanoate + 2 H+ + Nicotinamide adenine dinucleotide - reduced | cytosol | 1.2.1.-, 1.2.1.19, 1.2.1.3 | CLOINNGCF_009876345_19730 | -
L hydroxyproline reductase  NADP | L 1 Pyrroline 3 hydroxy 5 carboxylate + 2 H+ + Nicotinamide adenine dinucleotide phosphate - reduced <=> Trans 4 Hydroxy L proline + Nicotinamide adenine dinucleotide phosphate | cytosol | 1.5.1.12, 1.5.1.2 | CLOINNGCF_009876345_02390 | -
Trans-4-Hydroxy-L-proline:NAD+ 5-oxidoreductase Arginine and proline metabolism EC:1.5.1.2 | Trans 4 Hydroxy L proline + Nicotinamide adenine dinucleotide <=> L 1 Pyrroline 3 hydroxy 5 carboxylate + 2 H+ + Nicotinamide adenine dinucleotide - reduced | cytosol | 1.5.1.12, 1.5.1.2 | CLOINNGCF_009876345_02390 | -